Biosynthesis of various other secondary metabolites - Burkholderia pseudomallei HBPUB10134a
KEGG pathway bpsh00997
Organism: Burkholderia pseudomallei HBPUB10134a (Prokaryotes > Bacteria > Betaproteobacteria > Burkholderia)
Projected from a reference pathway through KEGG orthologs, so not all of it need apply to this organism.
Class: Metabolism > Biosynthesis of other secondary metabolites

Paerucumarin biosynthesis, tyrosine => paerucumarin (module M01068, partly present):
Step 1: L-Tyrosine => (2S)-3-(4-Hydroxyphenyl)-2-isocyanopropanoate. L-Tyrosine + D-Ribulose 5-phosphate <=> (2S)-3-(4-Hydroxyphenyl)-2-isocyanopropanoate + Hydroxyacetone + Formaldehyde + Orthophosphate + H2O (R12150, EC 4.1.99.24). Catalysed by L-tyrosine isonitrile synthase: DR55_5202.
Step 2: (2S)-3-(4-Hydroxyphenyl)-2-isocyanopropanoate => (2E)-3-(4-Hydroxyphenyl)-2-isocyanoprop-2-enoate. (2S)-3-(4-Hydroxyphenyl)-2-isocyanopropanoate + 2-Oxoglutarate + Oxygen <=> (2E)-3-(4-Hydroxyphenyl)-2-isocyanoprop-2-enoate + Succinate + CO2 + H2O (R12081, EC 1.14.20.9). Catalysed by L-tyrosine isonitrile desaturase/decarboxylase: pvcB (DR55_5201).
Step 3: (2E)-3-(4-Hydroxyphenyl)-2-isocyanoprop-2-enoate <=> Paerucumarin (R12884). Catalysed by paerucumarin biosynthesis protein PvcC: DR55_5200.
